400946.13 (emmamglass/ProbioticsAndWomensHealth): beta-Alanine metabolism
Organism: Wohlfahrtiimonas chitiniclastica
6 reactions and 11 genes.
The model file names no subsystems; reactions are grouped by the subsystem or pathway that their identifiers have in BiGG, VMH, KEGG or MetaCyc, so a group may be only a fragment of its pathway.
Identifiers like chy:CHY_2375 are KEGG genes, often of other species, which seem to stand in for this genome's matching genes.

- L-Aspartate + H+ -> beta-Alanine + CO2 in the cytosol. L-Aspartate 1-Carboxy-Lyase (Beta-Alanine-Forming) (EC 4.1.1.11, 4.1.1.15), encoded by chy:CHY_2375 or glj:GKIL_0849 or orb:IPMB12_04385.
- 2-Oxoglutarate + beta-Alanine <-> 3-Oxopropanoate + L-Glutamate in the cytosol. 3-Aminopropanoate:2-oxoglutarate aminotransferase (EC 2.6.1.19, 2.6.1.55), encoded by ocn:CUC15_15910 or apak:AP3564_00345 or ofo:BRW83_0694 or pcp:JM49_06290.
- 3-Aminopropanal + H2O + NAD <-> NADH + 2 H+ + beta-Alanine in the cytosol. 3-aminopropanal:NAD+ oxidoreductase (EC 1.2.1.-, 1.2.1.19, 1.2.1.3), encoded by vit:ADP71_26920.
- Pantoate + ATP + beta-Alanine -> PPi + AMP + 2 H+ + PAN in the cytosol. Pantoate:Beta-Alanine Ligase (Amp-Forming) (EC 6.3.2.1), encoded by crz:D1345_06745.
- 3-Hydroxypropanoyl-CoA <-> Acrylyl-CoA + H2O in the cytosol. 3-Hydroxypropionyl-CoA hydro-lyase (EC 4.2.1.116, 4.2.1.17), encoded by dex:HWD60_13890.
- H+ + Malonyl-CoA -> CO2 + Acetyl-CoA in the cytosol. Malonyl-CoA Decarboxylase (EC 4.1.1.9), encoded by sme:SMa0151.